One subsystem of SRR9220471.asm1 (Gibbons-Lab/2021_microbiome_course_data), a genome-scale metabolic model of an organism or community that the file does not name: 17 reactions and 16 genes.
The model file names no subsystems; reactions are grouped by the subsystem or pathway that their identifiers have in BiGG, VMH, KEGG or MetaCyc, so a group may be only a fragment of its pathway.

reaction | equation | compartment | EC | gene rule | PMID
4-(cytidine 5'-diphospho)-2-C-methyl-D-erythritol kinase | 4-(cytidine 5'-diphospho)-2-C-methyl-D-erythritol + ATP → 2-phospho-4-(cytidine 5'-diphospho)-2-C-methyl-D-erythritol + ADP + H+ | cytosol | - | k141_19_6 | -
Dephospho-CoA kinase | ATP + Dephospho-CoA → ADP + CoA + H+ | cytosol | - | k141_21_334 | -
GTP cyclohydrolase II | GTP + 3 H2O → 2 5 Diamino 6 hydroxy 4 5 phosphoribosylamino pyrimidine + Formate + 2 H+ + Diphosphate | cytosol | - | - | -
ATP:GTP 3'-diphosphotransferase | ATP + GTP → AMP + Guanosine 3'-diphosphate 5'-triphosphate + H+ | cytosol | 2.7.6.5 | k141_15_35 or k141_15_65 | -
Hydroxymethylpyrimidine kinase (ATP) | 4-Amino-5-hydroxymethyl-2-methylpyrimidine + ATP → 4-Amino-2-methyl-5-phosphomethylpyrimidine + ADP + H+ | cytosol | - | k141_15_185 | -
Lipoate-ATP adenylate transferase | ATP + H+ + Lipoate → Lipoyl-AMP + Diphosphate | cytosol | - | k141_12_13 | -
NAD kinase | ATP + NAD+ → ADP + NADP+ + H+ | cytosol | - | k141_21_70 | -
Phosphopantothenate-cysteine ligase | D-4'-Phosphopantothenate + CTP + L-Cysteine → N-((R)-4-Phosphopantothenoyl)-L-cysteine + CMP + Diphosphate + H+ | cytosol | - | k141_21_559 | -
Pyridoxal kinase | ATP + Pyridoxal → ADP + Pyridoxal 5'-phosphate + H+ | cytosol | - | k141_15_185 | -
Riboflavin kinase | ATP + Riboflavin C17H20N4O6 → ADP + FMN C17H19N4O9P + H+ | cytosol | - | k141_19_396 | -
FMN adenylyltransferase | ATP + FMN C17H19N4O9P + H+ → FAD + Diphosphate | cytosol | - | k141_19_396 | -
Staphyloferrin A Mediated Iron Acquisition | Fe2+ + Staphyloferrin A ⇌ Iron bound extracellular staphyloferrin A | extracellular space | - | k141_21_338 | -
Staphyloferrin B Mediated Iron Acquisition | Fe2+ + Staphyloferrin B ⇌ Iron bound extracellular staphyloferrin B | extracellular space | - | k141_21_338 | -
Hydrogen peroxide reductase (thioredoxin) | Hydrogen peroxide + Reduced thioredoxin → 2 H2O + Oxidized thioredoxin | cytosol | 1.11.1.15, 1.11.1.16 | k141_12_4 or k141_17_1 or k141_21_81 or (k141_12_4 and k141_17_1) or (k141_17_1 and k141_17_2) | -
Glycine-cleavage complex | GcvH N6-(lipoyl)lysine + Glycine + H+ → CO2 + S-Aminomethyldihydrolipoylprotein (gcvH) | cytosol | - | k141_12_8 | -
Glycine cleavage complex | S-Aminomethyldihydrolipoylprotein (gcvH) + 5,6,7,8-Tetrahydrofolate → Dihydrolipolprotein (gcvH) + 5,10-Methylenetetrahydrofolate + Ammonium | cytosol | - | k141_12_8 | -
Glycine-cleavage complex | Dihydrolipolprotein (gcvH) + NAD+ ⇌ GcvH N6-(lipoyl)lysine + H+ + NADH | cytosol | - | k141_12_8 and k141_21_37 | -

Subsystem: Cofactor and Prosthetic Group Metabolism